Arginine and proline metabolism in Komagataella phaffii GS115
Subsystem of modelPP_Humantransferin (edkerk/pcSecYeastSpecies), a genome-scale metabolic model of Komagataella phaffii GS115. It holds 7 reactions.
The model file names no subsystems; reactions are grouped by the subsystem or pathway that their identifiers have in BiGG, VMH, KEGG or MetaCyc, so a group may be only a fragment of its pathway.

1. N-acetylputrescine: oxygen oxireductase (deaminating) (APRTO2), EC 1.4.3.4
   H2O + Oxygen + N-Acetylputrescine → Ammonium + H2O2 + N4-Acetylaminobutanal  (cytoplasm)

2. N4-Acetylaminobutanal:NAD+ oxidoreductase (NABTNO), EC 1.2.1.3
   H2O + NAD+ + N4-Acetylaminobutanal → 2 H+ + NADH + 4-Acetamidobutanoate  (cytoplasm)

3. carbamoyl-phosphate synthase (glutamine-hydrolysing), nuclear (CBPSn), EC 6.3.5.5
   2 ATP + H2O + Bicarbonate + L-Glutamine → 2 ADP + 2 H+ + Phosphate + L-Glutamate + Carbamoyl phosphate  (nucleus)

4. Spermidine acetyltransferase (SPMDAT1), EC 2.3.1.57
   Acetyl-CoA + Spermidine → H+ + CoA + N1-Acetylspermidine  (cytoplasm)

5. methylthioadenosine nucleosidase (MTAN), EC 3.2.2.16, 3.2.2.9
   H2O + 5-Methylthioadenosine → Adenine + 5-Methylthio-D-ribose  (cytoplasm)

6. 5-methylthioribose kinase (MTRK), EC 2.7.1.100
   ATP + 5-Methylthio-D-ribose ⇌ H+ + ADP + 5-Methylthio-5-deoxy-D-ribose 1-phosphate  (cytoplasm)

7. L-Proline,2-oxoglutarate:oxygen oxidoreductase (4-hydroxylating) (ER) (PROAKGOX1r), EC 1.14.11, 1.14.11.2
   2-Oxoglutarate + Oxygen + L-Proline ⇌ CO2 + Succinate + trans-4-Hydroxy-L-proline  (cytoplasm)